Others in Escherichia coli KTE140
Subsystem of AGORA2 Escherichia coli KTE140, a genome-scale metabolic model of Escherichia coli KTE140, version 2.01. It holds 6 reactions and 8 genes.

1. Carnityl-CoA dehydratse (CRNCDH), EC 4.2.1.149
   L-Carnitinyl-CoA <=> crotonobetainyl-CoA + H2O  (cytosol)
   Genes: WP_001295419.1 or A1YQ_RS20800
   MetaNetX MNXR20191

2. 2,3-dihydroxybenzoate adenylate synthase (DHBS), EC 2.7.7.58
   2,3-Dihydroxybenzoate + ATP + H+ => (2,3-Dihydroxybenzoyl)adenylate + Diphosphate  (cytosol)
   Genes: A1YQ_RS18020
   MetaNetX MNXR1543

3. Protein arginine iminohydrolase (PARGIH)
   L-Arginyl-Protein + H2O + H+ <=> Ammonium + Protein L-citrulline  (cytosol)
   Genes: A1YQ_RS18535

4. NADPH protein-disulfide oxidoreductase (PRODTHLOX)
   NADP+ + Protein dithiol <=> H+ + NADPH + Protein disulfide  (cytosol)
   Genes: A1YQ_RS22565
   MetaNetX MNXR7442

5. triphosphoribosyl-dephospho-CoA synthase (TPRDPCOAS)
   ATP + Dephospho-CoA + H+ <=> Adenine + 2-(5-triphosphoribosyl)-3-dephospho-CoA  (cytosol)
   Genes: A1YQ_RS07955 or WP_001295473.1

6. Peptide-methionine thioredoxin-disulfide S-oxidoreductase (TRDOXOX)
   H2O + Peptide-L-methionine + Oxidized thioredoxin <=> Peptide-L-methionine (R)-S-oxide + Reduced thioredoxin  (cytosol)
   Genes: A1YQ_RS12015
   MetaNetX MNXR85179

Genes: WP_001295419.1, A1YQ_RS20800, A1YQ_RS18020, A1YQ_RS18535, A1YQ_RS22565, A1YQ_RS07955, WP_001295473.1, A1YQ_RS12015